A KEGG organism pathway
Organism: Vibrio cholerae O49 1154-74 (Prokaryotes > Bacteria > other Gammaproteobacteria > Vibrio)
Derived from the reference map by orthology, which does not show that the pathway is active here.

[Reaction sequence 1 (genes listed for only part of it)]
(1) D-Glucose 1-phosphate => dTDP-glucose. dTTP + D-Glucose 1-phosphate <=> Diphosphate + dTDP-glucose (R02328, EC 2.7.7.24). Catalysed by glucose-1-phosphate thymidylyltransferase: rfbA (VAA049_3453).
(2) dTDP-glucose => dTDP-4-oxo-6-deoxy-D-glucose. dTDP-glucose <=> dTDP-4-oxo-6-deoxy-D-glucose + H2O (R06513, EC 4.2.1.46). Catalysed by dTDP-glucose 4,6-dehydratase: rfbB (VAA049_3454).
(3) dTDP-4-oxo-6-deoxy-D-glucose => dTDP-4-dehydro-beta-L-rhamnose. Reaction R06514. No gene is listed for this step.
(4) dTDP-4-dehydro-beta-L-rhamnose => dTDP-L-rhamnose. Reaction R02777. No gene is listed for this step.

[Further reactions]
* D-Glucose 1-phosphate <=> D-Glucose 6-phosphate (R08639, EC 5.4.2.2). Catalysed by phosphoglucomutase: pgm (VAA049_786).
* 1D-myo-Inositol 3-phosphate => myo-Inositol. 1D-myo-Inositol 3-phosphate + H2O <=> myo-Inositol + Orthophosphate (R01187, EC 3.1.3.25). Catalysed by myo-inositol-1(or 4)-monophosphatase: VAA049_2952.

The pathway described above: Streptomycin biosynthesis - Vibrio cholerae O49 1154-74
KEGG pathway vcx00521
Class: Metabolism > Biosynthesis of other secondary metabolites
